Cardiolipin Biosynthesis CL(13:0/a-13:0/18:0/23:0) (SMP0270498)

Organism: Mus musculus
Category: Metabolite Pathway / Metabolic

Description
Cardiolipin (CL) is an important component of the inner mitochondrial membrane where it constitutes about 20% of the total lipid composition. It is essential for the optimal function of numerous enzymes that are involved in mitochondrial energy metabolism (Wikipedia). Cardiolipin biosynthesis occurs mainly in the mitochondria, but there also exists an alternative synthesis route for CDP-diacylglycerol that takes place in the endoplasmic reticulum. This second route may supplement this pathway. All membrane-localized enzymes are coloured dark green in the image. First, dihydroxyacetone phosphate (or glycerone phosphate) from glycolysis is used by the cytosolic enzyme glycerol-3-phosphate dehydrogenase [NAD(+)] to synthesize sn-glycerol 3-phosphate. Second, the mitochondrial outer membrane enzyme glycerol-3-phosphate acyltransferase esterifies an acyl-group to the sn-1 position of sn-glycerol 3-phosphate to form 1-acyl-sn-glycerol 3-phosphate (lysophosphatidic acid or LPA). Third, the enzyme 1-acyl-sn-glycerol-3-phosphate acyltransferase converts LPA into phosphatidic acid (PA or 1,2-diacyl-sn-glycerol 3-phosphate) by esterifying an acyl-group to the sn-2 position of the glycerol backbone. PA is then transferred to the inner mitochondrial membrane to continue cardiolipin synthesis. Fourth, magnesium-dependent phosphatidate cytidylyltransferase catalyzes the conversion of PA into CDP-diacylglycerol. Fifth, CDP-diacylglycerol--glycerol-3-phosphate 3-phosphatidyltransferase synthesizes phosphatidylglycerophosphate (PGP). Sixth, phosphatidylglycerophosphatase and protein-tyrosine phosphatase dephosphorylates PGP to form phosphatidylglycerol (PG). Last, cardiolipin synthase catalyzes the synthesis of cardiolipin by transferring a phosphatidyl group from a second CDP-diacylglycerol to PG. It requires a divalent metal cation cofactor.

References
PMID 3027100, PMID 3755721, PMID 3015943, PMID 1721057, PMID 16682971, PMID 16141072